Organism: Saccharomyces cerevisiae S288C
Source: YMDB

## Reactions of these enzymes among the pathway's metabolites
1. PA(14:1(9Z)/14:1(11Z)) + Hydrogen Ion + Cytidine triphosphate => Pyrophosphate + CDP-DG(14:1(9Z)/14:1(11Z)); enzyme: Phosphatidate cytidylyltransferase (CDS1), Phosphatidate cytidylyltransferase, mitochondrial (TAM41)
2. CDP-DG(14:1(9Z)/14:1(11Z)) + Glycerol 3-phosphate => PGP(16:0/16:0) + Hydrogen Ion + Cytidine monophosphate; enzyme: CDP-diacylglycerol--glycerol-3-phosphate 3-phosphatidyltransferase (PGS1)
3. PGP(16:0/16:0) + water => phosphate + PG(16:0/16:0); enzyme: Phosphatidylglycerophosphatase GEP4, mitochondrial (GEP4)
4. PG(16:0/16:0) + CDP-DG(15:0/27:1(11Z)) => Cytidine monophosphate + Hydrogen Ion + CL(14:1(9Z)/14:1(11Z)/15:0/27:1(11Z)); enzyme: Cardiolipin synthase (CRD1)
5. CL(14:1(9Z)/14:1(11Z)/15:0/27:1(11Z)) => 1-MLCL(0:0/16:0/16:0/16:0); enzyme: Cld1p (N1P9W4)
6. 2-MLCL(16:0/16:0/16:0/0:0) => CL(14:1(9Z)/14:1(11Z)/15:0/27:1(11Z)); enzyme: Taz1p (N1NWI7)

## Proteins
Probable 1-acyl-sn-glycerol-3-phosphate acyltransferase (SLC1, YDL052C, P33333); Glycerol-3-phosphate O-acyltransferase 1 (GPT1, YBL011W, P32784); Glycerol-3-phosphate O-acyltransferase 2 (GPT2, YKR067W, P36148); Lysophospholipid acyltransferase (ALE1, YOR175C, Q08548); CDP-diacylglycerol--glycerol-3-phosphate 3-phosphatidyltransferase (PGS1, YCL004W, P25578); Phosphatidate cytidylyltransferase (CDS1, YBR029C, P38221); Cardiolipin synthase (CRD1, YDL142C, Q07560); Lipase 5 (TGL5, YOR081C, Q12043); Lipase 4 (TGL4, YKR089C, P36165); Phosphatidylglycerophosphatase GEP4, mitochondrial (GEP4, YHR100C, P38812); Taz1p (N1NWI7); Cld1p (N1P9W4); Mitochondrial distribution and morphology protein 35 (MDM35, YKL053C-A, O60200); Mitochondrial distribution and morphology protein 10 (MDM10, YAL010C, P18409); Maintenance of mitochondrial morphology protein 1 (MMM1, YLL006W, P41800); Mitochondrial distribution and morphology protein 34 (MDM34, YGL219C, P53083); Phosphatidate cytidylyltransferase, mitochondrial (TAM41, YGR046W, P53230); Protein UPS1, mitochondrial (UPS1, YLR193C, Q05776); Lysophosphatidic acid:oleoyl-CoA acyltransferase 1 (LOA1, YPR139C, Q06508); Mitochondrial distribution and morphology protein 12 (MDM12, YOL009C, Q92328)

## Metabolites
Coenzyme A; Glycerol 3-phosphate; Pyrophosphate; LPA(16:0/0:0); Cytidine triphosphate; Palmityl-CoA; Dihydroxyacetone phosphate; Cytidine monophosphate; NADPH; NADP; hexadec-2-enoyl-CoA; palmitoyl-CoA; hydron; water; phosphate; PA(16:0/16:1(9Z)); CL(14:1(9Z)/14:1(11Z)/15:0/27:1(11Z)); 1-MLCL(0:0/16:0/16:0/16:0); 2-MLCL(16:0/16:0/16:0/0:0); CDP-DG(14:1(9Z)/14:1(11Z)); CDP-DG(15:0/27:1(11Z)); PA(14:1(9Z)/14:1(11Z)); PGP(16:0/16:0); PG(16:0/16:0); Glycerone phosphate

Pathway: Cardiolipin Biosynthesis CL(14:1(9Z)/14:1(11Z)/15:0/27:1(11Z)) (PW010387)